A KEGG organism pathway
Organism: Aeromicrobium erythreum (Prokaryotes > Bacteria > Actinomycetota > Aeromicrobium)
Derived from the reference map by orthology, which does not show that the pathway is active here.

## Reaction sequence 1
(1) Nitrate => Nitrite. Nitrite + Acceptor + H2O <=> Nitrate + Reduced acceptor (R00798, EC 1.7.99.-). Catalysed by assimilatory nitrate reductase electron transfer subunit: AERYTH_04425; assimilatory nitrate reductase catalytic subunit: AERYTH_04430.
(2) Nitrite => Ammonia. Ammonia + 3 NAD+ + 2 H2O <=> Nitrite + 3 NADH + 3 H+ (R00787, EC 1.7.1.15). Catalysed by nitrite reductase (NADH) large subunit: AERYTH_04420; nitrite reductase (NADH) small subunit: AERYTH_04415.

This pathway is Nitrogen cycle - Aeromicrobium erythreum.
KEGG pathway aer01310
Class: Pathway map

This map is essentially the same as map00910 Nitrogen metabolism, but an emphasis here is how chemical compounds are transformed as a biogeochemical cycle and how different microorganisms are involved in specific transformation processes represented by KEGG module M numbers. They include: nitrogen fixation of converting atmospheric nitrogen to ammonia by diazotrophs, such as Rhizobium and Klebsiella, nitrification or oxidation of ammonia to nitrite and nitrate by denitrifying bacteria, such as Nitrosospira, denitrification or reduction of nitrate ultimately to molecular nitrogen by denitrifying bacteria, such as Pseudomonas, dissimilatory nitrate reduction from nitrate to ammonia by many bacteria including Enterobacteria, and annamox or anaerobic ammonium oxidation for conversion of nitrite and ammonium ion directly to molecular nitrogen by certain Planctomycetota. In the nitrogen cycle, eukaryotes are involved only in the energy-consuming assimilatory nitrate reduction. More details of organism groups responsible for each transformation step can be viewed from Taxonomy mapping.
